One subsystem of Clostridium_sp_M62 (aitorres2/Analysis-of-Metabolic-Interactions-in-a-Synthetic-Consortium-Including-Butyrogenic-Gut-Microbes), a genome-scale metabolic model of an organism or community that the file does not name: 34 reactions and 1 gene.

1. L-phenylalanine ammonia-lyase (trans-cinnamate-forming), EC 4.3.1.23, 4.3.1.25
   L-Phenylalanine -> NH3 + (E)-Cinnamate  (cytosol)
   Genes: contig_36_165259_163748
   KEGG R00697; MetaNetX MNXR106649

2. Butanoate:CoA ligase (AMP-forming), EC 6.2.1.3
   ATP + CoA + Butyrate -> PPi + H+ + AMP + Butyryl-CoA  (cytosol)
   KEGG R01176; MetaNetX MNXR106852

3. Palmitate:CoA ligase (AMP-forming), EC 6.2.1.3
   ATP + CoA + Palmitate -> PPi + H+ + AMP + Palmitoyl-CoA  (cytosol)
   KEGG R01280; MetaNetX MNXR99153

4. FACOAL140(ISO), EC 6.2.1.3
   ATP + CoA + fa1 -> PPi + AMP + fa1coa  (cytosol)

5. FACOAL150(anteiso), EC 6.2.1.3
   ATP + CoA + fa4 -> PPi + AMP + fa4coa  (cytosol)

6. FACOAL150(ISO), EC 6.2.1.3
   ATP + CoA + fa3 -> PPi + AMP + fa3coa  (cytosol)

7. FACOAL160(ISO), EC 6.2.1.3
   ATP + CoA + fa6 -> PPi + AMP + fa6coa  (cytosol)

8. FACOAL170(anteiso), EC 6.2.1.3
   ATP + CoA + fa12 -> PPi + AMP + fa12coa  (cytosol)

9. FACOAL170(ISO), EC 6.2.1.3
   ATP + CoA + fa11 -> PPi + AMP + fa11coa  (cytosol)

10. acyl-coenzyme A ligase, EC 6.2.1.3
   ATP + CoA + Myristic acid -> PPi + H+ + AMP + Myristoyl-CoA  (cytosol)

11. fatty-acid-CoA ligase (decanoate transport via vectoral Co-A coupling), EC 6.2.1.3
   ATP [cytosol] + CoA [cytosol] + H+ [extracellular space] + Decanoate [extracellular space] -> PPi [cytosol] + 2 H+ [cytosol] + AMP [cytosol] + Decanoyl-CoA [cytosol]

12. fatty-acid-CoA ligase (dodecanoate transport via vectoral Co-A coupling), EC 6.2.1.3
   ATP [cytosol] + CoA [cytosol] + H+ [extracellular space] + ddca [extracellular space] -> PPi [cytosol] + 2 H+ [cytosol] + AMP [cytosol] + Lauroyl-CoA [cytosol]

13. fatty-acid-CoA ligase (tetradecanoate transport via vectoral Co-A coupling), EC 6.2.1.3
   ATP [cytosol] + CoA [cytosol] + H+ [extracellular space] + Myristic acid [extracellular space] -> PPi [cytosol] + 2 H+ [cytosol] + AMP [cytosol] + Myristoyl-CoA [cytosol]

14. fatty-acid-CoA ligase (tetradecenoate transport via vectoral Co-A coupling), EC 6.2.1.3
   ATP [cytosol] + CoA [cytosol] + H+ [extracellular space] + tetradecenoate [extracellular space] -> PPi [cytosol] + H+ [cytosol] + AMP [cytosol] + Tetradecenoyl-CoA [cytosol]

15. fatty-acid-CoA ligase (hexadecanoate transport via vectoral Co-A coupling), EC 6.2.1.3
   ATP [cytosol] + CoA [cytosol] + H+ [extracellular space] + Palmitate [extracellular space] -> PPi [cytosol] + 2 H+ [cytosol] + AMP [cytosol] + Palmitoyl-CoA [cytosol]

16. fatty-acid-CoA ligase (hexadecenoate transport via vectoral Co-A coupling), EC 6.2.1.3
   ATP [cytosol] + CoA [cytosol] + H+ [extracellular space] + hexadecenoate [extracellular space] -> PPi [cytosol] + H+ [cytosol] + AMP [cytosol] + Hexadecenoyl-CoA [cytosol]

17. fatty-acid-CoA ligase (octadecanoate transport via vectoral Co-A coupling), EC 6.2.1.3
   ATP [cytosol] + CoA [cytosol] + H+ [extracellular space] + ocdca [extracellular space] -> PPi [cytosol] + 2 H+ [cytosol] + AMP [cytosol] + strcoa [cytosol]

18. fatty-acid-CoA ligase (octadecenoate transport via vectoral Co-A coupling), EC 6.2.1.3
   ATP [cytosol] + CoA [cytosol] + H+ [extracellular space] + octadecenoate [extracellular space] -> PPi [cytosol] + H+ [cytosol] + AMP [cytosol] + Octadecenoyl-CoA [cytosol]

19. fatty-acid-CoA ligase (hexanoate transport via vectoral Co-A coupling), EC 6.2.1.3
   ATP [cytosol] + CoA [cytosol] + H+ [extracellular space] + Hexanoate [extracellular space] -> PPi [cytosol] + 2 H+ [cytosol] + AMP [cytosol] + Hexanoyl-CoA [cytosol]

20. fatty-acid-CoA ligase (octanoate transport via vectoral Co-A coupling), EC 6.2.1.3
   ATP [cytosol] + CoA [cytosol] + H+ [extracellular space] + octanoate [extracellular space] -> PPi [cytosol] + 2 H+ [cytosol] + AMP [cytosol] + Octanoyl-CoA [cytosol]

21. octanoyl-CoA ligase, EC 6.2.1.3
   ATP + CoA + octanoate -> PPi + H+ + AMP + Octanoyl-CoA  (cytosol)
   MetaNetX MNXR99205

22. fatty-acid--CoA ligase (octadecynoate), EC 6.2.1.3
   ATP + CoA + octadecynoate -> PPi + AMP + Octadecynoyl-CoA  (cytosol)

23. acyl-coenzyme A ligase, EC 6.2.1.3
   ATP + CoA + ocdca -> PPi + H+ + AMP + strcoa  (cytosol)
   MetaNetX MNXR99164

24. acyl-coenzyme A ligase, EC 6.2.1.3
   ATP + CoA + ddca -> PPi + H+ + AMP + Lauroyl-CoA  (cytosol)
   MetaNetX MNXR120051

25. fatty-acid--CoA ligase (decanoate), peroxisomal, EC 6.2.1.3
   ATP + CoA + Decanoate -> PPi + H+ + AMP + Decanoyl-CoA  (cytosol)
   MetaNetX MNXR118203

26. fatty-acid--CoA ligase (Iso-C16:1), EC 6.2.1.3
   ATP + CoA + Fatty acid (Iso-C16:1) <-> PPi + H+ + AMP + Iso-C16:1 CoA  (cytosol)

27. fatty-acid--CoA ligase (anteiso-C17:1), EC 6.2.1.3
   ATP + CoA + Fatty acid (Anteiso-C17:1) <-> PPi + H+ + AMP + Anteiso-C17:1 CoA  (cytosol)

28. fatty-acid--CoA ligase (Iso-C17:1), EC 6.2.1.3
   ATP + CoA + Fatty acid (Iso-C17:1) <-> PPi + H+ + AMP + Iso-C17:1 CoA  (cytosol)

29. fatty-acid--CoA ligase (Iso-C14:0), EC 6.2.1.3
   ATP + CoA + fa1 -> PPi + AMP + Iso-C14:0 CoA  (cytosol)

30. fatty-acid--CoA ligase (anteiso-C15:0), EC 6.2.1.3
   ATP + CoA + fa4 -> PPi + AMP + Anteiso-C15:0 CoA  (cytosol)

31. fatty-acid--CoA ligase (Iso-C15:0), EC 6.2.1.3
   ATP + CoA + fa3 -> PPi + AMP + Iso-C15:0 CoA  (cytosol)

32. fatty-acid--CoA ligase (Iso-C16:0), EC 6.2.1.3
   ATP + CoA + fa6 -> PPi + AMP + Iso-C16:0 CoA  (cytosol)

33. fatty-acid--CoA ligase (Iso-C17:0), EC 6.2.1.3
   ATP + CoA + fa11 -> PPi + AMP + Iso-C17:0 CoA  (cytosol)

34. acyl coa transferase (c18:1(c9)), EC 6.2.1.3
   ATP + CoA + Oleate -> PPi + H+ + AMP + cis-octadec-9-enoyl-coa  (cytosol)
   MetaNetX MNXR122919

Subsystem: suberin monomers biosynthesis